Cardiolipin Biosynthesis CL(18:4(6Z,9Z,12Z,15Z)/18:4(6Z,9Z,12Z,15Z)/22:5(4Z,7Z,10Z,13Z,16Z)/18:1(9Z)) (SMP0220180)

Organism: Homo sapiens
Category: Metabolite Pathway / Metabolic

Reactions among these elements
1. Dihydroxyacetone phosphate + NADH => Glycerol 3-phosphate + NAD; enzyme: Glycerol-3-phosphate dehydrogenase [NAD(+)], cytoplasmic (GPD1)
2. Stearidonoyl-CoA + Glycerol 3-phosphate => Coenzyme A + LysoPA(18:4(6Z,9Z,12Z,15Z)/0:0); enzyme: Glycerol-3-phosphate acyltransferase (GPAM)
3. LysoPA(18:4(6Z,9Z,12Z,15Z)/0:0) + Stearidonoyl-CoA => Coenzyme A + PA(18:4(6Z,9Z,12Z,15Z)/18:4(6Z,9Z,12Z,15Z)); enzyme: 1-Acyl-sn-glycerol-3-phosphate acyltransferase epsilon

Proteins
Glycerol-3-phosphate dehydrogenase [NAD(+)], cytoplasmic (GPD1, P21695); 1-Acyl-sn-glycerol-3-phosphate acyltransferase epsilon (AGPAT5, Q9NUQ2); Phosphatidate cytidylyltransferase 2 (CDS2, O95674); CDP-diacylglycerol--glycerol-3-phosphate 3-phosphatidyltransferase, mitochondrial (PGS1, Q32NB8); Phosphatidylglycerophosphatase and protein-tyrosine phosphatase 1 (PTPMT1, Q8WUK0); Cardiolipin synthase (CRLS1, Q9UJA2); Glycerol-3-phosphate acyltransferase

Genes in the diagram
GPAM

Metabolites
CDP-DG(22:5(4Z,7Z,10Z,13Z,16Z)/18:1(9Z)); Coenzyme A; Cytidine monophosphate; Cytidine triphosphate; Dihydroxyacetone phosphate; Glycerol 3-phosphate; Hydrogen Ion; LysoPA(18:4(6Z,9Z,12Z,15Z)/0:0); NAD; NADH; PA(18:4(6Z,9Z,12Z,15Z)/18:4(6Z,9Z,12Z,15Z)); PG(16:0/16:0); Phosphate; Pyrophosphate; Stearidonoyl-CoA; Water

Summary
Cardiolipin (CL) is an important component of the inner mitochondrial membrane where it constitutes about 20% of the total lipid composition. It is essential for the optimal function of numerous enzymes that are involved in mitochondrial energy metabolism (Wikipedia). Cardiolipin biosynthesis occurs mainly in the mitochondria, but there also exists an alternative synthesis route for CDP-diacylglycerol that takes place in the endoplasmic reticulum. This second route may supplement this pathway. All membrane-localized enzymes are coloured dark green in the image. First, dihydroxyacetone phosphate (or glycerone phosphate) from glycolysis is used by the cytosolic enzyme glycerol-3-phosphate dehydrogenase [NAD(+)] to synthesize sn-glycerol 3-phosphate. Second, the mitochondrial outer membrane enzyme glycerol-3-phosphate acyltransferase esterifies an acyl-group to the sn-1 position of sn-glycerol 3-phosphate to form 1-acyl-sn-glycerol 3-phosphate (lysophosphatidic acid or LPA). Third, the enzyme 1-acyl-sn-glycerol-3-phosphate acyltransferase converts LPA into phosphatidic acid (PA or 1,2-diacyl-sn-glycerol 3-phosphate) by esterifying an acyl-group to the sn-2 position of the glycerol backbone. PA is then transferred to the inner mitochondrial membrane to continue cardiolipin synthesis. Fourth, magnesium-dependent phosphatidate cytidylyltransferase catalyzes the conversion of PA into CDP-diacylglycerol. Fifth, CDP-diacylglycerol--glycerol-3-phosphate 3-phosphatidyltransferase synthesizes phosphatidylglycerophosphate (PGP). Sixth, phosphatidylglycerophosphatase and protein-tyrosine phosphatase dephosphorylates PGP to form phosphatidylglycerol (PG). Last, cardiolipin synthase catalyzes the synthesis of cardiolipin by transferring a phosphatidyl group from a second CDP-diacylglycerol to PG. It requires a divalent metal cation cofactor.

References
PMID 16678169, PMID 21173190, PMID 22409430, PMID 18238778, PMID 16460752, PMID 24549054, PMID 7772607, PMID 14702039, PMID 17974005